A KEGG organism pathway
Organism: Chlamydia trachomatis RC-J/971 (Prokaryotes > Bacteria > Chlamydiota > Chlamydia)
Derived from the reference map by orthology, which does not show that the pathway is active here.

Reactions
  D-Alanine => D-Alanyl-D-alanine. ATP + 2 D-Alanine <=> ADP + Orthophosphate + D-Alanyl-D-alanine (R01150, EC 6.3.2.4). Catalysed by D-alanine-D-alanine ligase: CTRC971_04045.
  D-Glutamate => UDP-N-acetylmuramoyl-L-alanyl-D-glutamate. ATP + UDP-N-acetylmuramoyl-L-alanine + D-Glutamate <=> ADP + Orthophosphate + UDP-N-acetylmuramoyl-L-alanyl-D-glutamate (R02783, EC 6.3.2.9). Catalysed by UDP-N-acetylmuramoylalanine--D-glutamate ligase: murD (CTRC971_04025).
  LL-2,6-Diaminoheptanedioate <=> meso-2,6-Diaminoheptanedioate (R02735, EC 5.1.1.7). Catalysed by diaminopimelate epimerase: dapF (CTRC971_02240).

The pathway described above: D-Amino acid metabolism - Chlamydia trachomatis RC-J/971
KEGG pathway cttj00470
Class: Metabolism > Metabolism of other amino acids
